1496.3071.PATRIC.KEGGprot.bhi (csbl/cdifficile_diet_interactions): fatty acid beta-oxidation II (peroxisome)
Organism: an organism or community that the file does not name
3 reactions and 6 genes.
The model file names no subsystems; reactions are grouped by the subsystem or pathway that their identifiers have in BiGG, VMH, KEGG or MetaCyc, so a group may be only a fragment of its pathway.
Gene identifiers with a prefix, such as nth:Nther_1881, appear to be sequence matches in KEGG and can belong to other species.

1. Acyl-Coa Oxidase (rxn35693_c), EC 1.3.3.6
   Hexanoyl-CoA + O2 -> (2E)-Hexenoyl-CoA + H2O2  (cytosol)
   Genes: nth:Nther_1881 or ctc:CTC_01387 or psyt:DSAG12_01122 or fnu:FN1424 or acac:EYQ97_00785 or cdf:CD630_10540

2. Acyl-Coa Oxidase (rxn35692_c), EC 1.3.3.6
   Myristoyl-CoA + O2 -> (2E)-Tetradecenoyl-CoA + H2O2  (cytosol)
   Genes: psyt:DSAG12_01122

3. Acyl-Coa Oxidase (rxn35691_c), EC 1.3.3.6
   O2 + Palmitoyl-CoA -> (2E)-Hexadecenoyl-CoA + H2O2  (cytosol)
   Genes: psyt:DSAG12_01122

Genes: nth:Nther_1881, ctc:CTC_01387, psyt:DSAG12_01122, fnu:FN1424, acac:EYQ97_00785, cdf:CD630_10540